One subsystem of Chlamydophila_pneumoniae_AR39_SEED_model (yw595/SEED), a genome-scale metabolic model of Chlamydia pneumoniae AR39: 9 reactions and 7 genes.
The model file names no subsystems; reactions are grouped by the subsystem or pathway that their identifiers have in BiGG, VMH, KEGG or MetaCyc, so a group may be only a fragment of its pathway.

1. isopentenyl-diphosphate:NAD(P)+ oxidoreductase, EC 1.17.1.2
   NADPH + H+ + 1-Hydroxy-2-methyl-2-butenyl 4-diphosphate => H2O + NADP + Isopentenyldiphosphate  (cytosol)
   Genes: peg.806

2. di-trans,poly-cis-Decaprenyl-diphosphate:isopentenyl-diphosphate, EC 2.5.1.31
   7 Isopentenyldiphosphate + trans,trans,cis-Geranylgeranyl diphosphate => 7 PPi + Bactoprenyl diphosphate  (cytosol)
   Genes: peg.178

3. Farnesyl diphosphate:Isopentenyl diphosphate farnesyl transferase, EC 2.5.1.-
   Isopentenyldiphosphate + Farnesyldiphosphate => PPi + trans,trans,cis-Geranylgeranyl diphosphate  (cytosol)
   Genes: peg.178

4. 1-Deoxy-D-xylulose-5-phosphate pyruvate-lyase (carboxylating), EC 2.2.1.7
   Pyruvate + H+ + Glyceraldehyde3-phosphate => CO2 + 1-deoxy-D-xylulose5-phosphate  (cytosol)
   Genes: peg.763

5. 1-Deoxy-D-xylulose-5-phosphate isomeroreductase, EC 1.1.1.267
   NADP + 2-C-methyl-D-erythritol4-phosphate <=> NADPH + H+ + 1-deoxy-D-xylulose5-phosphate  (cytosol)
   Genes: peg.404

6. dimethyallyl diphosphate:NADP+ oxidoreductase, EC 1.17.1.2
   NADPH + H+ + 1-Hydroxy-2-methyl-2-butenyl 4-diphosphate => H2O + NADP + DMAPP  (cytosol)
   Genes: peg.806

7. CTP: 2-C-Methyl-D-erythritol 4-phosphate cytidylyltransferase, EC 2.7.7.60
   CTP + 2-C-methyl-D-erythritol4-phosphate <=> PPi + 4--cytidine5-diphospho-2-C-methyl-D-erythritol  (cytosol)
   Genes: peg.164

8. ATP: 4-(Cytidine 5'-diphospho)-2-C-methyl-D-erythritol, EC 2.7.1.148
   ATP + 4--cytidine5-diphospho-2-C-methyl-D-erythritol <=> ADP + 2-phospho-4--cytidine5-diphospho-2-C-methyl-D-erythritol  (cytosol)
   Genes: peg.871

9. 2-Phospho-4-(cytidine 5'-diphospho)-2-C-methyl-D-erythritol, EC 4.6.1.12
   2-phospho-4--cytidine5-diphospho-2-C-methyl-D-erythritol <=> CMP + 2-C-methyl-D-erythritol2-4-cyclodiphosphate  (cytosol)
   Genes: peg.195

Genes: peg.195, peg.871, peg.806, peg.178, peg.763, peg.404, peg.164

Subsystem: Mevalonate Branch of Isoprenoid Biosynthesis